Pathway: Naphthalene degradation - Streptococcus suis ST1 (serotype 1)
KEGG pathway srp00626
Organism: Streptococcus suis ST1 (serotype 1) (Prokaryotes > Bacteria > Bacilli > Streptococcus)
The steps and any description are KEGG's general ones. This genome's genes are matched to them by orthology.
Class: Metabolism > Xenobiotics biodegradation and metabolism

[Reactions]
1-Hydroxymethylnaphthalene => 1-Naphthaldehyde. 1-Hydroxymethylnaphthalene + NAD+ <=> 1-Naphthaldehyde + NADH + H+ (R06917, EC 1.1.1.1). Catalysed by acetaldehyde dehydrogenase / alcohol dehydrogenase: SSUST1_0277; alcohol dehydrogenase, propanol-preferring: adhA (SSUST1_0276).
(2-Naphthyl)methanol => 2-Naphthaldehyde. (2-Naphthyl)methanol + NAD+ <=> 2-Naphthaldehyde + NADH + H+ (R06927, EC 1.1.1.1). Catalysed by acetaldehyde dehydrogenase / alcohol dehydrogenase: SSUST1_0277; alcohol dehydrogenase, propanol-preferring: adhA.
